Lysine metabolism in Escherichia coli 88 0221
Subsystem of AGORA2 Escherichia coli 88 0221, a genome-scale metabolic model of Escherichia coli 88 0221, version 2.01. It holds 21 reactions and 23 genes.

- N2-Acetyl-L-aminoadipyl-delta-phosphate + Nicotinamide adenine dinucleotide phosphate - reduced → N2-Acetyl-L-aminoadipate semialdehyde + Nicotinamide adenine dinucleotide phosphate + hydrogenphosphate in the cytosol. Lysine biosynthesis AAA pathway 2/AcetylCoA to Lysine, encoded by WP_000799956.1 or BD07_RS04190.
- Water + Lysopine + Nicotinamide adenine dinucleotide phosphate ⇌ proton + L-lysine + Nicotinamide adenine dinucleotide phosphate - reduced + Pyruvate in the cytosol. N2-(D-1-carboxylethyl)-L-lysine:NADP+ oxidoreductase (L-lysine-forming), encoded by WP_001301911.1 or BD07_RS20530.
- L-lysine ⇌ (3S)-3,6-Diaminohexanoate in the cytosol. Lysine 2,3-aminomutase (EC 5.4.3.2), encoded by BD07_RS00275.
- proton + L-lysine → 1,5-Diaminopentane + Carbon dioxide in the cytosol. lysine decarboxylase (EC 4.1.1.18), encoded by (WP_000978640.1 or WP_001295380.1) or BD07_RS00345 or BD07_RS21700.
- 1,5-Diaminopentane + 2-Oxoglutarate → L-glutamate + Water + proton + Piperideine in the cytosol. Cadaverine aminotranferase, no gene assigned.
- 5-Aminopentanoate + 2-Oxoglutarate ⇌ L-glutamate + 5-Oxopentanoate in the cytosol. 5-aminopentanoate:2-oxoglutarate aminotransferase (EC 2.6.1.48), no gene assigned.
- 2-Oxoglutarate + N-Succinyl-LL-2,6-diaminoheptanedioate ⇌ L-glutamate + N-Succinyl-2-L-amino-6-oxoheptanedioate in the cytosol. succinyldiaminopimelate transaminase (EC 2.6.1.17), encoded by 1005397.3.4135_8.peg.
- Water + Nicotinamide adenine dinucleotide + 5-Oxopentanoate ⇌ Glutarate + 2 proton + Nicotinamide adenine dinucleotide - reduced in the cytosol. glutarate-semialdehyde:NAD+ oxidoreductase (EC 1.2.1.20), no gene assigned.
- ATP + Coenzyme A + Glutarate → ADP + glutaryl-CoA(5-) + hydrogenphosphate in the cytosol. glutaryl-CoA synthetase (EC 6.2.1.6), no gene assigned.
- 2 Water + Nicotinamide adenine dinucleotide + Piperideine → 5-Aminopentanoate + proton + Nicotinamide adenine dinucleotide - reduced in the cytosol. Piperideine dehydrogenase (EC 1.5.1), no gene assigned.
- L-lysine ⇌ D-lysine in the cytosol. Lysine racemase, encoded by BD07_RS01865 or BD07_RS09445.
- D-lysine ⇌ 2,5-Diaminohexanoate in the cytosol. D-2,6-Diaminohexanoic acid 5,6-aminomutase, encoded by WP_000045277.1.
- L-Aspartate 4-semialdehyde + Pyruvate ⇌ 4-hydroxy-tetrahydrodipicolinate + Water + proton in the cytosol. 4-hydroxy-tetrahydrodipicolinate synthase, encoded by 1005397.3.3242.peg.
- 4-hydroxy-tetrahydrodipicolinate + proton + Nicotinamide adenine dinucleotide - reduced ⇌ Water + Nicotinamide adenine dinucleotide + 2,3,4,5-Tetrahydrodipicolinate in the cytosol. 4-hydroxy-tetrahydrodipicolinate reductase, encoded by 1005397.3.280.peg.
- Water + Succinyl-CoA + 2,3,4,5-Tetrahydrodipicolinate → Coenzyme A + N-Succinyl-2-L-amino-6-oxoheptanedioate in the cytosol. tetrahydrodipicolinate succinylase (EC 2.3.1.117), encoded by 1005397.3.419.peg.
- Water + N6-Acetyl-LL-2,6-diaminoheptanedioate ⇌ LL-2,6-Diaminoheptanedioate + Acetate in the cytosol. N-acetyl-L,L-diaminopimelate deacetylase (EC 3.5.1.47), encoded by 1005397.3.4685_17.peg.
- LL-2,6-Diaminoheptanedioate ⇌ meso-2,6-Diaminoheptanedioate in the cytosol. diaminopimelate epimerase (EC 5.1.1.7), encoded by WP_001160654.1 or BD07_RS02035.
- meso-2,6-Diaminoheptanedioate + proton → Carbon dioxide + L-lysine in the cytosol. diaminopimelate decarboxylase (EC 4.1.1.20), encoded by 1005397.3.2858_21.peg or 1005397.3.4702_22.peg.
- S-Adenosyl-L-methionine + Peptidyl-L-lysine → Protein N6-Methyl-L-Lysine + S-Adenosyl-L-homocysteine in the cytosol. HMR 6975 (EC 2.1.1.43), encoded by BD07_RS09965.
- Protein N6-Methyl-L-Lysine + S-Adenosyl-L-methionine → Protein N6,N6-dimethyl-L-lysine + S-Adenosyl-L-homocysteine in the cytosol. S-Adenosyl-L-Methionine:Cytochrome-C-L-Lysine N6-Methyltransferase (EC 2.1.1.43), encoded by BD07_RS09965.
- Water + N-Succinyl-LL-2,6-diaminoheptanedioate → LL-2,6-Diaminoheptanedioate + Succinate in the cytosol. succinyl-diaminopimelate desuccinylase (EC 3.5.1.18), encoded by 1005397.3.3235.peg.

Genes: 1005397.3.280.peg, 1005397.3.3242.peg, WP_000799956.1, BD07_RS04190, WP_001301911.1, BD07_RS20530, WP_000045277.1, 1005397.3.4685_17.peg, 1005397.3.2858_21.peg, 1005397.3.4702_22.peg, WP_001160654.1, BD07_RS02035, BD07_RS09965, BD07_RS00275, WP_000978640.1, WP_001295380.1, BD07_RS00345, BD07_RS21700, BD07_RS01865, BD07_RS09445, 1005397.3.3235.peg, 1005397.3.4135_8.peg, 1005397.3.419.peg